A KEGG organism pathway
Organism: Noviluteimonas caseinilytica (Prokaryotes > Bacteria > other Gammaproteobacteria > Noviluteimonas)
Derived from the reference map by orthology, which does not show that the pathway is active here.

Reactions
- Sulfate => Adenylyl sulfate. ATP + Sulfate <=> Diphosphate + Adenylyl sulfate (R00529, EC 2.7.7.4). Catalysed by bifunctional enzyme CysN/CysC: nodQ (LYSCAS_18760); sulfate adenylyltransferase subunit 2: cysD (LYSCAS_18750).
- Adenylyl sulfate => 3'-Phosphoadenylyl sulfate. ATP + Adenylyl sulfate <=> ADP + 3'-Phosphoadenylyl sulfate (R00509, EC 2.7.1.25). Catalysed by bifunctional enzyme CysN/CysC: nodQ.
- Hydrogen sulfide => L-Cysteine. O-Acetyl-L-serine + Hydrogen sulfide <=> L-Cysteine + Acetate (R00897, EC 2.5.1.47). Catalysed by cysteine synthase: cysK (LYSCAS_06070), LYSCAS_07240, LYSCAS_11740.

This pathway is Sulfur cycle - Noviluteimonas caseinilytica.
KEGG pathway lcas01320
Class: Pathway map

Sulfur is one of the six most common chemical elements CHNOPS that constitute living organisms. This map shows a biogeochemical cycle of sulfur compounds and how different microorganisms are responsible for chemical transformations under different environments including atmospheric, hydrospheric and lithospheric environments. Details of chemical reactions and responsible enzymes are shown in map00920 for Sulfur metabolism. Here chemical transformations are represented by KEGG modules, including sulfur reduction from elemental sulfur to hydrogen sulfide by sulfur-reducing bacteria and archaea, sulfide oxidation from hydrogen sulfide to elemental sulfur by sulfur-oxidizing phototrophs, sulfur oxidataion from thiosulfate to sulfate by sulfur-oxidizing chemotrophs, dissimilatory sulfate reduction by sulfate-reducing bacteria and archaea, and assimilatory sulfate reduction by both prokaryotes and eukaryotes excluding animals.
